Pathway: Ribosome biogenesis in eukaryotes - Enterobacter sp. JBIWA008
KEGG pathway env03008
Organism: Enterobacter sp. JBIWA008 (Prokaryotes > Bacteria > Enterobacteria > Enterobacter)
Genes are placed on KEGG's reference pathway by orthology. The organism may not use every step.
Only part of this genome's gene assignments is listed here.
Class: Genetic Information Processing > Translation

[Genes]
- rnc (KGP24_17055): ribonuclease III [K03685; EC 3.1.26.3]
